820.0 (lanl/friendlyNets): Reactions with no subsystem (part 2 of 2)
Organism: Bacteroides uniformis
257 reactions and 223 genes.

- two disacharide linked murein units, tetrapeptide corsslinked tetrapeptide (A2pm->D-ala) (middle of chain) + H2O <=> two linked disacharide tetrapeptide murein units (uncrosslinked, middle of chain) in the cytosol. murein D,D-endopeptidase (murein4px4p) (periplasm), encoded by dacB [WP_005825265.1].
- 7-methyl-3-oxo-octanoyl-ACP + NADPH + H+ <=> NADP + 7-methyl-3-hydroxy-octanoyl-ACP in the cytosol. 7-methyl-3-oxo-octanoyl-ACP:NADP+ oxidoreductase (EC 1.1.1.0), encoded by WP_057089495.1.
- 7-methyl-3-hydroxy-octanoyl-ACP <=> H2O + 7-methyl-trans-oct-2-enoyl-ACP in the cytosol. 7-methyl-3-hydroxy-octanoyl-ACP hydro-lyase (EC 4.2.1.0), encoded by QWU49_RS08700 [WP_005823709.1].
- NADH + 7-methyl-trans-oct-2-enoyl-ACP + H+ => NAD + 7-methyl-octanoyl-ACP in the cytosol. 7-methyl-trans-oct-2-enoyl-ACP:NAD+ oxidoreductase (A-specific) (EC 1.3.1.0), encoded by WP_005835244.1.
- Acetyl-CoA + Maltose => Acetyl-maltose + CoA in the cytosol. Acetyl-CoA:maltose O-acetyltransferase (EC 2.3.1.79), encoded by WP_009038624.1 or WP_117991588.1.
- Ala-Leu + H2O => L-Leucine + L-Alanine in the cytosol. aminopeptidase (EC 3.4.13.18), encoded by map [WP_005825687.1] or map [WP_005828329.1].
- fa12 + ATP + CoA => fa12coa + PPi + AMP in the cytosol. FACOAL170(anteiso) (EC 6.2.1.3), encoded by WP_117589119.1 or WP_217291515.1 or WP_118274576.1 or WP_118696488.1 or QWU49_RS12080 [WP_005828046.1] or WP_016273549.1.
- => Protein biosynthesis in the cytosol. Protein biosynthesis, encoded by (WP_118274486.1 and WP_005833162.1 and WP_117962975.1 and rpsR [WP_004288442.1] and WP_005833820.1 and rplJ [WP_005825719.1] and rplB [WP_005825705.1] and rpmA [WP_005828893.1] and rpmD [WP_004291222.1] and rplR [WP_005656518.1] and rpsB [WP_005829604.1] and rpsU [WP_005825735.1] and rpsN [WP_005825697.1] and rplT [WP_004289896.1] and WP_005836068.1 and rpsM [WP_004291218.1] and rpsI [WP_005829603.1] and WP_005837170.1 and rplP [WP_004291234.1] and rpmF [WP_004288267.1] and rpmI [WP_005827880.1] and rpsS [WP_002558070.1] and rpsJ [WP_004291244.1] and rplM [WP_005829602.1] and rplC [WP_005825708.1] and QWU49_RS18280 [WP_005831983.1] and WP_061411981.1 and WP_008662586.1 and rplN [WP_005825700.1] and rpmH [WP_004292199.1] and rplI [WP_005830185.1] and trpS [WP_005829577.1] and rplW [WP_005825706.1] and rplE [WP_005825698.1] and WP_061412436.1 and rplO [WP_005825692.1] and rplS [WP_004292313.1] and rplD [WP_005825707.1] and WP_264379156.1 and rpmG [WP_002560155.1] and WP_005835169.1 and rpsC [WP_004291235.1] and WP_005833316.1 and rpsT [WP_005830420.1] and rpsQ [WP_005825701.1] and WP_005837359.1 and rplA [WP_005825721.1] and rplF [WP_005825696.1] and WP_264379039.1 and rpsH [WP_004291226.1] and rpsF [WP_005657357.1] and ykgO [WP_002558051.1] and rpsG [WP_005825710.1] and WP_131226095.1 and rpsO [WP_005830737.1] and rpsE [WP_005825693.1] and WP_117713968.1 and rpsD [WP_005825685.1] and WP_264379162.1 and QWU49_RS11010 [WP_005835945.1] and rpmB [WP_004291052.1] and rpsL [WP_005825712.1] and WP_016273196.1 and rpsK [WP_002558049.1] and rplV [WP_004291236.1] and serS [WP_005828896.1] and rpmC [WP_005825702.1] and rplU [WP_005828892.1] and rplX [WP_005825699.1]) or WP_264379153.1 or WP_005832708.1 or rplK [WP_005825722.1] or rplL [WP_004291279.1].
- 14-methyl-3-oxo-pentadecanoyl-ACP + NADPH + H+ <=> 14-methyl-3-hydroxy-pentadecanoyl-ACP + NADP in the cytosol. 14-methyl-3-oxo-pentadecanoyl-ACP:NADP+ oxidoreductase (EC 1.1.1.0), encoded by WP_057089495.1.
- ATP + Phosphate <=> ADP + PPi in the cytosol. polyphosphate kinase (EC 2.7.4.1), encoded by WP_118273921.1.
- GDP-L-rhamnose + NADP <=> GDP-4-oxo-L-rhamnose + NADPH + H+ in the cytosol. dTDP-6-deoxy-L-mannose:NADP+ 4-oxidoreductase (EC 1.1.1.133), encoded by WP_264379081.1 or rfbD [WP_005826319.1].
- 6-methyl-3-oxo-octanoyl-ACP + NADPH + H+ <=> 6-methyl-3-hydroxy-octanoyl-ACP + NADP in the cytosol. 6-methyl-3-oxo-octanoyl-ACP:NADP+ oxidoreductase (EC 1.1.1.0), encoded by WP_057089495.1.
- Phosphatidylglycerophosphate ditetradec-7-enoyl + H2O => Phosphatidylglycerol ditetradec-7-enoyl + Phosphate + H+ in the cytosol. phosphatidylglycerol phosphate phosphatase (n-C14:1) (EC 3.1.3.27), encoded by QWU49_RS11095 [WP_005826764.1].
- Diisoheptadecanoylphosphatidylglycerophosphate + H2O => Diisoheptadecanoylphosphatidylglycerol + Phosphate + H+ in the cytosol. isoheptadecanoyl-Phosphatidylglycerophosphate phosphohydrolase (EC 3.1.3.27), encoded by QWU49_RS11095 [WP_005826764.1].
- 12-methyl-3-oxo-tetra-decanoyl-ACP + NADPH + H+ <=> 12-methyl-3-hydroxy-tetra-decanoyl-ACP + NADP in the cytosol. 12-methyl-3-oxo-tetra-decanoyl-ACP:NADP+ oxidoreductase (EC 1.1.1.0), encoded by WP_057089495.1.
- 1,2-Diisohexadecanoyl-sn-glycerol + ATP => ADP + 1,2-diisohexadecanoyl-sn-glycerol 3-phosphate in the cytosol. isohexadecanoyl-Diacylglycerol kinase (EC 2.7.1.107), encoded by QWU49_RS15520 [WP_005827712.1].
- 1,2-diisohexadecanoyl-sn-glycerol 3-phosphate + CTP => PPi + H+ + CDP-1,2-diisohexadecanoylglycerol in the cytosol. isohexadecanoyl-phosphatidate cytidylyltransferase (EC 2.7.7.41), encoded by WP_118274409.1.
- 1,2-Diacyl-sn-glycerol dioctadecanoyl + ATP => ADP + 1,2-dioctadecanoyl-sn-glycerol 3-phosphate in the cytosol. diacylglycerol kinase (n-C18:0) (EC 2.7.1.107), encoded by QWU49_RS15520 [WP_005827712.1].
- 1,2-dioctadecanoyl-sn-glycerol 3-phosphate + CTP => CDP-1,2-dioctadecanoylglycerol + PPi + H+ in the cytosol. CDP-diacylglycerol synthetase (n-C18:0) (EC 2.7.7.41), encoded by WP_118274409.1.
- 14-methyl-3-oxo-hexa-decanoyl-ACP + NADPH + H+ <=> NADP + 14-methyl-3-hydroxy-hexa-decanoyl-ACP in the cytosol. 14-methyl-3-oxo-hexa-decanoyl-ACP:NADP+ oxidoreductase (EC 1.1.1.0), encoded by WP_057089495.1.
- 14-methyl-3-hydroxy-hexa-decanoyl-ACP <=> 14-methyl-trans-hexa-dec-2-enoyl-ACP + H2O in the cytosol. 14-methyl-3-hydroxy-hexa-decanoyl-ACP hydro-lyase (EC 4.2.1.0), encoded by QWU49_RS08700 [WP_005823709.1].
- NADH + H+ + 14-methyl-trans-hexa-dec-2-enoyl-ACP => 14-methyl-hexa-decanoyl-ACP + NAD in the cytosol. 14-methyl-trans-hexa-dec-2-enoyl-ACP:NAD+ oxidoreductase (A-specific) (EC 1.3.1.0), encoded by WP_005835244.1.
- Adenosine 3-5-bisphosphate + H2O => Phosphate + AMP in the cytosol. Adenosine 3',5'-bisphosphate 3'-phosphohydrolase (EC 3.1.3.7), encoded by WP_005836050.1.
- NADH + H2O2 + H+ => 2 H2O + NAD in the cytosol. NADH:hydrogen-peroxide oxidoreductase (EC 1.11.1.1), encoded by WP_118274224.1 or ahpC [WP_005826106.1].
- ATP + CoA + hexadecenoate => Hexadecenoyl-CoA + PPi + AMP in the cytosol. fatty-acid--CoA ligase (hexadecenoate), peroxisomal, encoded by WP_117589119.1 or WP_217291515.1 or WP_118274576.1 or WP_118696488.1 or QWU49_RS12080 [WP_005828046.1] or WP_016273549.1.
- 1-Deoxy-D-xylulose + ATP => ADP + H+ + 1-deoxy-D-xylulose5-phosphate in the cytosol. 1-Deoxy-D-xylulose kinase (EC 2.7.1.-), encoded by QWU49_RS14940 [WP_005825540.1].
- 11-methyl-3-oxo-dodecanoyl-ACP + NADPH + H+ <=> NADP + 11-methyl-3-hydroxy-dodecanoyl-ACP in the cytosol. 11-methyl-3-oxo-dodecanoyl-ACP:NADP+ oxidoreductase (EC 1.1.1.0), encoded by WP_057089495.1.
- 11-methyl-3-hydroxy-dodecanoyl-ACP <=> 11-methyl-trans-dodec-2-enoyl-ACP + H2O in the cytosol. 11-methyl-3-hydroxy-dodecanoyl-ACP hydro-lyase (EC 4.2.1.0), encoded by QWU49_RS08700 [WP_005823709.1].
- NADH + H+ + 11-methyl-trans-dodec-2-enoyl-ACP => 11-methyl-dodecanoyl-ACP + NAD in the cytosol. 11-methyl-trans-dodec-2-enoyl-ACP:NAD+ oxidoreductase (A-specific) (EC 1.3.1.0), encoded by WP_005835244.1.
- 15-methyl-3-oxo-hexa-decanoyl-ACP + NADPH + H+ <=> NADP + 15-methyl-3-hydroxy-hexa-decanoyl-ACP in the cytosol. 15-methyl-3-oxo-hexa-decanoyl-ACP:NADP+ oxidoreductase (EC 1.1.1.0), encoded by WP_057089495.1.
- 15-methyl-3-hydroxy-hexa-decanoyl-ACP <=> H2O + 15-methyl-trans-hexa-dec-2-enoyl-ACP in the cytosol. 15-methyl-3-hydroxy-hexa-decanoyl-ACP hydro-lyase (EC 4.2.1.0), encoded by QWU49_RS08700 [WP_005823709.1].
- 15-methyl-trans-hexa-dec-2-enoyl-ACP + NADH + H+ => 15-methyl-hexa-decanoyl-ACP + NAD in the cytosol. 15-methyl-trans-hexa-dec-2-enoyl-ACP:NAD+ oxidoreductase (A-specific) (EC 1.3.1.0), encoded by WP_005835244.1.
- Octadecenoyl-ACP + 1-octadec-11-enoyl-sn-glycerol 3-phosphate + H+ => ACP + 1,2-dioctadec-11-enoyl-sn-glycerol 3-phosphate in the cytosol. 1-octadec-7-enoyl-sn-glycerol 3-phosphate O-acyltransferase (n-C18:1) (EC 2.3.1.51), encoded by QWU49_RS11225 [WP_005826706.1].
- Dianteisopentadecanoylphosphatidylglycerophosphate + H2O => Dianteisopentadecanoylphosphatidylglycerol + Phosphate + H+ in the cytosol. anteisopentadecanoyl-Phosphatidylglycerophosphate phosphohydrolase (EC 3.1.3.27), encoded by QWU49_RS11095 [WP_005826764.1].
- 1,2-Diisoheptadecanoyl-sn-glycerol + ATP <=> 1,2-diisoheptadecanoyl-sn-glycerol 3-phosphate + ADP in the cytosol. isoheptadecanoyl-Diacylglycerol kinase (EC 2.7.1.107), encoded by QWU49_RS15520 [WP_005827712.1].
- CTP + 1,2-diisoheptadecanoyl-sn-glycerol 3-phosphate => PPi + H+ + CDP-1,2-diisoheptadecanoylglycerol in the cytosol. isoheptadecanoyl-phosphatidate cytidylyltransferase (EC 2.7.7.41), encoded by WP_118274409.1.
- R-3-Hydroxyoctadecanoyl-acyl-carrierprotein- <=> trans-octadec-2-enoyl-[acyl-carrier protein] + H2O in the cytosol. 3-hydroxyacyl-[acyl-carrier-protein] dehydratase (n-C18:0) (EC 4.2.1.61), encoded by QWU49_RS08700 [WP_005823709.1].
- NADH + H+ + trans-octadec-2-enoyl-[acyl-carrier protein] <=> Octadecanoyl-ACP + NAD in the cytosol. enoyl-[acyl-carrier-protein] reductase (NADH) (n-C18:0) (EC 1.3.1.9), encoded by WP_005835244.1.
- Dianteisoheptadecanoylphosphatidylglycerophosphate + H2O => Dianteisoheptadecanoylphosphatidylglycerol + Phosphate + H+ in the cytosol. anteisoheptadecanoyl-Phosphatidylglycerophosphate phosphohydrolase (EC 3.1.3.27), encoded by QWU49_RS11095 [WP_005826764.1].
- 45 UDP-N-acetyl-D-galactosamine + 45 UDPglucuronate <=> teichuronic acid (GlcA + GalNac, 45 repeating unit) + 45 UDP + 45 UMP in the cytosol. teichuronic acid (n=45), unlinked, GalNAc-GlcA repeated, encoded by QWU49_RS05680 [WP_005825937.1] and WP_016273902.1.
- Phosphatidylglycerophosphate ditetradecanoyl + H2O => Phosphatidylglycerol ditetradecanoyl + Phosphate + H+ in the cytosol. phosphatidylglycerol phosphate phosphatase (n-C14:0) (EC 3.1.3.27), encoded by QWU49_RS11095 [WP_005826764.1].
- hexadecanoyl-acp + Malonyl-acyl-carrierprotein- => CO2 + ACP + 3-Oxooctodecanoyl-ACP in the cytosol. 3-Oxooctodecanoyl-ACP:malonyl-[acyl-carrier-protein] C-acyltransferase (decarboxylating) (EC 2.3.1.0), encoded by fabF [WP_005825984.1].
- 3-Oxooctodecanoyl-ACP + NADPH + H+ <=> 3-Hydroxyoctodecanoyl-ACP + NADP in the cytosol. 3-Hydroxyoctodecanoyl-ACP:NADP+ oxidoreductase (EC 1.1.1.0), encoded by WP_057089495.1 or fabG [WP_005828602.1] or WP_264379185.1.
- 3-Hydroxyoctodecanoyl-ACP <=> trans-Octodec-2-enoyl-ACP + H2O in the cytosol. trans-Octodec-2-enoyl-ACP hydro-lyase (EC 4.2.1.0), encoded by QWU49_RS08700 [WP_005823709.1].
- Isopentadecanoyllipoteichoic acid (n=24), linked, unsubstituted + 24 UDP-N-acetylglucosamine <=> Isopentadecanoyllipoteichoic acid (n=24), linked, N-acetyl-D-glucosamine + 24 UDP in the cytosol. isopentadecanoyl-lipoteichoic acid synthesis (n=24), linked, N-acetylglucosamine substituted (EC 2.7.8.-), encoded by WP_005836636.1 or WP_057089445.1 or WP_008663535.1.
- 1,2-Dianteisopentadecanoyl-sn-glycerol + ATP <=> ADP + 1,2-dianteisopentadecanoyl-sn-glycerol 3-phosphate in the cytosol. anteisopentadecanoyl-Diacylglycerol kinase (EC 2.7.1.107), encoded by QWU49_RS15520 [WP_005827712.1].
- 1,2-dianteisopentadecanoyl-sn-glycerol 3-phosphate + CTP => PPi + H+ + CDP-1,2-dianteisopentadecanoylglycerol in the cytosol. anteisopentadecanoyl-phosphatidate cytidylyltransferase (EC 2.7.7.41), encoded by WP_118274409.1.
- 9-methyl-3-oxo-decanoyl-ACP + NADPH + H+ <=> 9-methyl-3-hydroxy-decanoyl-ACP + NADP in the cytosol. 9-methyl-3-oxo-decanoyl-ACP:NADP+ oxidoreductase (EC 1.1.1.0), encoded by WP_057089495.1.
- fa1 + ATP + CoA => fa1coa + PPi + AMP in the cytosol. FACOAL140(ISO) (EC 6.2.1.3), encoded by WP_117589119.1 or WP_217291515.1 or WP_118274576.1 or WP_118696488.1 or QWU49_RS12080 [WP_005828046.1] or WP_016273549.1.
- Phosphatidylglycerophosphate didodecanoyl + H2O => Phosphatidylglycerol didodecanoyl + Phosphate + H+ in the cytosol. phosphatidylglycerol phosphate phosphatase (n-C14:0) (EC 3.1.3.27), encoded by QWU49_RS11095 [WP_005826764.1].
- Diisotetradecanoylphosphatidylglycerophosphate + H2O => Diisotetradecanoylphosphatidylglycerol + Phosphate + H+ in the cytosol. isotetradecanoyl-Phosphatidylglycerophosphate phosphohydrolase (EC 3.1.3.27), encoded by QWU49_RS11095 [WP_005826764.1].
- 9-methyl-trans-dec-2-enoyl-ACP + NADH + H+ => 9-methyl-decanoyl-ACP + NAD in the cytosol. 9-methyl-trans-dec-2-enoyl-ACP:NAD+ oxidoreductase (A-specific) (EC 1.3.1.0), encoded by WP_005835244.1.
- 4-methyl-trans-pent-2-enoyl-ACP + NADH + H+ => 4-methyl-pentanoyl-ACP + NAD in the cytosol. 4-methyl-trans-pent-2-enoyl-ACP:NAD+ oxidoreductase (A-specific) (EC 1.3.1.0), encoded by WP_005835244.1.
- 12-methyl-trans-tridec-2-enoyl-ACP + NADH + H+ => 12-methyl-tridecanoyl-ACP + NAD in the cytosol. 12-methyl-trans-tridec-2-enoyl-ACP:NAD+ oxidoreductase (A-specific) (EC 1.3.1.0), encoded by WP_005835244.1.
- H2O + Glycerone-phosphate => Glycerone + Phosphate in the cytosol. Glycerone phosphate phosphohydrolase (alkaline optimum) (EC 3.1.3.1, 3.1.3.2), encoded by WP_264379022.1 or WP_055288314.1 or WP_118274658.1 or WP_264379063.1.
- fa11 + ATP + CoA => fa11coa + PPi + AMP in the cytosol. FACOAL170(ISO) (EC 6.2.1.3), encoded by WP_117589119.1 or WP_217291515.1 or WP_118274576.1 or WP_118696488.1 or QWU49_RS12080 [WP_005828046.1] or WP_016273549.1.
- Stearoyllipoteichoic acid (n=24), linked, unsubstituted + 24 UDP-N-acetylglucosamine <=> Stearoyllipoteichoic acid (n=24), linked, N-acetyl-D-glucosamine + 24 UDP in the cytosol. stearoyl-lipoteichoic acid synthesis (n=24), linked, N-acetylglucosamine substituted (EC 2.7.8.-), encoded by WP_005836636.1 or WP_057089445.1 or WP_008663535.1.
- fa3 + ATP + CoA => fa3coa + PPi + AMP in the cytosol. FACOAL150(ISO) (EC 6.2.1.3), encoded by WP_117589119.1 or WP_217291515.1 or WP_118274576.1 or WP_118696488.1 or QWU49_RS12080 [WP_005828046.1] or WP_016273549.1.
- Dihydrolipoamide + NAD <=> Lipoamide + NADH + H+ in the cytosol. Dihydrolipoamide:NAD+ oxidoreductase (EC 1.8.1.4), encoded by WP_118274271.1 or WP_118274017.1 or WP_005833075.1.
- Isohexadecanoyllipoteichoic acid (n=24), linked, unsubstituted + 24 UDP-N-acetylglucosamine <=> Isohexadecanoyllipoteichoic acid (n=24), linked, N-acetyl-D-glucosamine + 24 UDP in the cytosol. isohexadecanoyl-lipoteichoic acid synthesis (n=24), linked, N-acetylglucosamine substituted (EC 2.7.8.-), encoded by WP_005836636.1 or WP_057089445.1 or WP_008663535.1.
- three disacharide linked murein units (tetrapeptide crosslinked tetrapeptide (A2pm->D-ala) & tetrapeptide corsslinked tetrapeptide (A2pm->D-ala)) (middle of chain) + H2O <=> three disacharide linked murein units (tetrapeptide crosslinked tetrapeptide (A2pm->D-ala), one uncrosslinked tetrapaptide) (middle of chain) in the cytosol. murein D,D-endopeptidase (murein4px4px4p) (periplasm), encoded by dacB [WP_005825265.1].
- 1,2-Diacyl-sn-glycerol didodecanoyl + ATP => ADP + 1,2-didodecanoyl-sn-glycerol 3-phosphate in the cytosol. diacylglycerol kinase (n-C12:0) (EC 2.7.1.107), encoded by QWU49_RS15520 [WP_005827712.1].
- 1,2-didodecanoyl-sn-glycerol 3-phosphate + CTP => CDP-1,2-didodecanoylglycerol + PPi + H+ in the cytosol. CDP-diacylglycerol synthetase (n-C12:0) (EC 2.7.7.41), encoded by WP_118274409.1.
- 6-methyl-3-oxo-heptanoyl-ACP + NADPH + H+ <=> 6-methyl-3-hydroxy-heptanoyl-ACP + NADP in the cytosol. 6-methyl-3-oxo-heptanoyl-ACP:NADP+ oxidoreductase (EC 1.1.1.0), encoded by WP_057089495.1.
- 8-methyl-trans-non-2-enoyl-ACP + NADH + H+ => 8-methyl-nonanoyl-ACP + NAD in the cytosol. 8-methyl-trans-non-2-enoyl-ACP:NAD+ oxidoreductase (A-specific) (EC 1.3.1.0), encoded by WP_005835244.1.
- ATP + NH3 + Undecaprenyl-diphospho-N-acetylmuramoyl--N-acetylglucosamine-L-ala-D-glu-meso-2-6-diaminopimeloyl-D-ala-D-ala => Undecaprenyl-diphospho-N-acetylmuramoyl-(N-acetylglucosamine)-L-alanyl-D-glutaminyl-meso-2,6-diaminopimeloyl-D-alanyl-D-alanine + ADP + Phosphate + H+ in the cytosol. Undecaprenyl-diphospho-N-acetylmuramoyl-(N-acetylglucosamine)- (EC 6.3.1.2), encoded by WP_005832480.1.
- N-Acetyl-beta-D-mannosaminyl-1,4-N-acetyl-D- glucosaminyldiphosphoundecaprenol + 45 CDPglycerol <=> 45 CMP + 45 H+ + Prenol-45n teichoic acid in the cytosol. CDP-glycerol:poly(glycerophosphate) glycerophosphotransferase (EC 2.7.8.12), encoded by WP_057259193.1.
- (R)-3-hydroxy-cis-myristol-7-eoyl-[acyl-carrier protein] <=> trans-3-cis-7-myristoleoyl-[acyl-carrier protein] + H2O in the cytosol. 3-hydroxyacyl-[acyl-carrier-protein] dehydratase (n-C14:1) (EC 4.2.1.61), encoded by QWU49_RS08700 [WP_005823709.1].
- 8-methyl-3-oxo-decanoyl-ACP + NADPH + H+ <=> 8-methyl-3-hydroxy-decanoyl-ACP + NADP in the cytosol. 8-methyl-3-oxo-decanoyl-ACP:NADP+ oxidoreductase (EC 1.1.1.0), encoded by WP_057089495.1.
- 4-methyl-3-oxo-hexanoyl-ACP + NADPH + H+ <=> NADP + 4-methyl-3-hydroxy-hexanoyl-ACP in the cytosol. 4-methyl-3-oxo-hexanoyl-ACP:NADP+ oxidoreductase (EC 1.1.1.0), encoded by WP_057089495.1.
- 4-methyl-3-hydroxy-hexanoyl-ACP <=> 4-methyl-trans-hex-2-enoyl-ACP + H2O in the cytosol. 4-methyl-3-hydroxy-hexanoyl-ACP hydro-lyase (EC 4.2.1.0), encoded by QWU49_RS08700 [WP_005823709.1].
- NADH + H+ + 4-methyl-trans-hex-2-enoyl-ACP => 4-methyl-hexanoyl-ACP + NAD in the cytosol. 4-methyl-trans-hex-2-enoyl-ACP:NAD+ oxidoreductase (A-specific) (EC 1.3.1.0), encoded by WP_005835244.1.
- Phosphatidylglycerophosphate dihexadecanoyl + H2O => Phosphatidylglycerol dihexadecanoyl + Phosphate + H+ in the cytosol. phosphatidylglycerol phosphate phosphatase (n-C16:0) (EC 3.1.3.27), encoded by QWU49_RS11095 [WP_005826764.1].
- Phosphatidylglycerophosphate dioctadec-11-enoyl + H2O => Phosphatidylglycerol dioctadec-11-enoyl + Phosphate + H+ in the cytosol. phosphatidylglycerol phosphate phosphatase (n-C18:1) (EC 3.1.3.27), encoded by QWU49_RS11095 [WP_005826764.1].
- Myristoyllipoteichoic acid (n=24), linked, unsubstituted + 24 UDP-N-acetylglucosamine <=> Myristoyllipoteichoic acid (n=24), linked, N-acetyl-D-glucosamine + 24 UDP in the cytosol. myristoyl-lipoteichoic acid synthesis (n=24), linked, N-acetylglucosamine substituted (EC 2.7.8.-), encoded by WP_005836636.1 or WP_057089445.1 or WP_008663535.1.
- Protein dithiol + NADP <=> Protein disulfide + NADPH + H+ in the cytosol. protein-dithiol:NADP+ oxidoreductase (EC 1.8.1.8), encoded by WP_120381557.1.
- Cystathionine + H2O => NH3 + Pyruvate + Homocysteine in the cytosol. Cystathionine L-homocysteine-lyase (deaminating) (EC 4.4.1.8), encoded by WP_217291301.1 or WP_098032538.1.
- UTP + Pyruvate => UDP + Phosphoenolpyruvate + H+ in the cytosol. UTP:pyruvate 2-O-phosphotransferase (EC 2.7.1.40), encoded by WP_005834375.1.
- Reducedferredoxin + CO2 + Acetyl-CoA + H+ <=> Oxidizedferredoxin + CoA + Pyruvate in the cytosol. pyruvate ferredoxin oxidoreductase (EC 1.2.7.1), encoded by WP_264379192.1.
- Pyruvate + CTP => Phosphoenolpyruvate + H+ + CDP in the cytosol. CTP:pyruvate 2-O-phosphotransferase (EC 2.7.1.40), encoded by WP_005834375.1.
- Pyruvate + 2-Hydroxyethyl-ThPP => TPP + ALCTT in the cytosol. 2-Acetolactate pyruvate-lyase (carboxylating) (EC 2.2.1.6), no gene assigned.
- 2-Oxobutyrate + 2-Hydroxyethyl-ThPP <=> TPP + 2-Aceto-2-hydroxybutanoate in the cytosol. (S)-2-Aceto-2-hydroxybutanoate pyruvate-lyase (carboxylating) (EC 2.2.1.6), encoded by ilvN [WP_005833135.1] and WP_009037958.1.
- ALCTT => 2-Oxo-3-hydroxyisovalerate in the cytosol. 2-Acetolactate methylmutase (EC 5.4.99.3), no gene assigned.
- Indolepyruvate + CoA + Oxidizedferredoxin <=> S-2-(Indol-3-yl)acetyl-CoA + CO2 + Reducedferredoxin in the cytosol. 3-(indol-3-yl)pyruvate:ferredoxin oxidoreductase (decarboxylating,CoA-indole-acetylating) (EC 1.2.7.8), encoded by WP_118274146.1 or WP_117703612.1.
- Diisopentadecanoylphosphatidylglycerophosphate + H2O => Diisopentadecanoylphosphatidylglycerol + Phosphate + H+ in the cytosol. isopentadecanoyl-Phosphatidylglycerophosphate phosphohydrolase (EC 3.1.3.27), encoded by QWU49_RS11095 [WP_005826764.1].
- H2O + NAD + AIR <=> NADH + 2 Formate + 4 H+ + 4-Amino-5-phosphomethyl-2-methylpyrimidine in the cytosol. 4-amino-2-methyl-5-phosphomethylpyrimidine synthetase, encoded by thiC [WP_005825547.1].
- S-Adenosyl-L-methionine + 2 H+ + Cobalt-precorrin 2 <=> S-Adenosyl-homocysteine + Cobalt-precorrin 3 in the cytosol. Cobalt-precorrin-2 C(20)-methyltransferase (EC 2.1.1.151), encoded by WP_016273623.1.
- 1,2-Diisotetradecanoyl-sn-glycerol + ATP <=> ADP + 1,2-diisotetradecanoyl-sn-glycerol 3-phosphate in the cytosol. isotetradecanoyl-Diacylglycerol kinase (EC 2.7.1.107), encoded by QWU49_RS15520 [WP_005827712.1].
- 1,2-diisotetradecanoyl-sn-glycerol 3-phosphate + CTP => PPi + H+ + CDP-1,2-diisotetradecanoylglycerol in the cytosol. isotetradecanoyl-phosphatidate cytidylyltransferase (EC 2.7.7.41), encoded by WP_118274409.1.
- 10-methyl-3-oxo-dodecanoyl-ACP + NADPH + H+ <=> NADP + 10-methyl-3-hydroxy-dodecanoyl-ACP in the cytosol. 10-methyl-3-oxo-dodecanoyl-ACP:NADP+ oxidoreductase (EC 1.1.1.0), encoded by WP_057089495.1.
- 10-methyl-3-hydroxy-dodecanoyl-ACP <=> 10-methyl-trans-dodec-2-enoyl-ACP + H2O in the cytosol. 10-methyl-3-hydroxy-dodecanoyl-ACP hydro-lyase (EC 4.2.1.0), encoded by QWU49_RS08700 [WP_005823709.1].
- NADH + H+ + 10-methyl-trans-dodec-2-enoyl-ACP => 10-methyl-dodecanoyl-ACP + NAD in the cytosol. 10-methyl-trans-dodec-2-enoyl-ACP:NAD+ oxidoreductase (A-specific) (EC 1.3.1.0), encoded by WP_005835244.1.
- 12-methyl-3-oxo-tridecanoyl-ACP + NADPH + H+ <=> 12-methyl-3-hydroxy-tridecanoyl-ACP + NADP in the cytosol. 12-methyl-3-oxo-tridecanoyl-ACP:NADP+ oxidoreductase (EC 1.1.1.0), encoded by WP_057089495.1.
- Isotetradecanoyllipoteichoic acid (n=24), linked, unsubstituted + 24 UDP-N-acetylglucosamine <=> Isotetradecanoyllipoteichoic acid (n=24), linked, N-acetyl-D-glucosamine + 24 UDP in the cytosol. isotetradecanoyl-lipoteichoic acid synthesis (n=24), linked, N-acetylglucosamine substituted (EC 2.7.8.-), encoded by WP_005836636.1 or WP_057089445.1 or WP_008663535.1.
- ATP + PPi + H+ <=> ADP + Triphosphate in the cytosol. polyphosphate kinase (EC 2.7.4.1), encoded by WP_118273921.1.
- AMP + Triphosphate <=> ADP + PPi in the cytosol. adenylate kinase (Inorganic triphosphate), encoded by QWU49_RS08790 [WP_005823672.1].
- Reduced-Flavoproteins + 2 Cbi(II) + 2 ATP <=> Oxidized-Flavoproteins + 3 H+ + 2 Triphosphate + 2 Adenosyl cobinamide in the cytosol. rxn42230_c0 (EC 2.5.1.17), encoded by WP_008663456.1 or WP_008663456.1 or WP_005833621.1.
- octadecenoate + ATP + CoA => Octadecenoyl-CoA + PPi + AMP in the cytosol. fatty-acid--CoA ligase (octadecenoate), encoded by WP_117589119.1 or WP_217291515.1 or WP_118274576.1 or WP_118696488.1 or QWU49_RS12080 [WP_005828046.1] or WP_016273549.1.
- H2O + TTP => PPi + 2 H+ + dTMP in the cytosol. Nucleoside triphosphate pyrophosphorylase (dttp) (EC 3.6.1.-), encoded by WP_098031995.1.
- 1,2-Diacyl-sn-glycerol ditetradecanoyl + ATP => ADP + 1,2-ditetradecanoyl-sn-glycerol 3-phosphate in the cytosol. diacylglycerol kinase (n-C14:0) (EC 2.7.1.107), encoded by QWU49_RS15520 [WP_005827712.1].
- NAD + 4-(Phosphonooxy)-threonine => NADH + CO2 + 3-Amino-2-oxopropyl phosphate in the cytosol. 4-(phosphonooxy)threonine:NAD oxidoreductase (EC 1.1.1.262), encoded by pdxA [WP_005831943.1].
- 1,2-Diacyl-sn-glycerol dihexadec-9-enoyl + ATP => ADP + 1,2-dihexadec-9-enoyl-sn-glycerol 3-phosphate in the cytosol. diacylglycerol kinase (n-C16:1) (EC 2.7.1.107), encoded by QWU49_RS15520 [WP_005827712.1].
- 1,2-dihexadec-9-enoyl-sn-glycerol 3-phosphate + CTP => PPi + H+ + CDP-1,2-dihexadec-9-enoylglycerol in the cytosol. CDP-diacylglycerol synthetase (n-C16:1) (EC 2.7.7.41), encoded by WP_118274409.1.
- 5-Hydroxyisourate + H2O => CO2 + H+ + (R)-Allantoin in the cytosol. rxn04132, no gene assigned.
- H2O + 5-Hydroxyisourate => Allantoin + CO2 + H+ in the cytosol. rxn04133, no gene assigned.
- NH3 + Glyoxalate => H2O + Iminoglycine in the cytosol. RXN-13329, no gene assigned.
- all-trans-Heptaprenyl diphosphate + Isopentenyldiphosphate => PPi + H+ + Farnesylfarnesylgeraniol in the cytosol. rxn12008 (EC 2.5.1.-), no gene assigned.
- Succinylbenzoyl-CoA => CoA + 1-4-Dihydroxy-2-naphthoate in the cytosol. O-Succinylbenzoyl-CoA 1,4-dihydroxy-2-naphthoate-lyase (EC 4.1.3.36), no gene assigned.
- ATP + heptosyl-heptosyl-kdo2-lipidA => phospho-heptosyl-heptosyl-kdo2-lipidA + ADP + 4 H+ in the cytosol. LPS heptose kinase I (LPS core synthesis), no gene assigned.
- ADP-L-glycero-D-manno-heptose + phospho-heptosyl-heptosyl-kdo2-lipidA => ADP + heptosyl-phospho-heptosyl-heptosyl-kdo2-lipidA in the cytosol. heptosyltransferase III (LPS core synthesis), no gene assigned.
- heptosyl-phospho-heptosyl-heptosyl-kdo2-lipidA + ATP => phospho-heptosyl-phospho-heptosyl-heptosyl-kdo2-lipidA + ADP + H+ in the cytosol. LPS heptose kinase II (LPS core synthesis), no gene assigned.
- CMP-KDO + phospho-heptosyl-phospho-heptosyl-heptosyl-kdo2-lipidA => CMP + H+ + kdo-phospho-heptosyl-phospho-heptosyl-heptosyl-kdo2-lipidA in the cytosol. 3-deoxy-D-manno-octulosonic acid transferase III (LPS core biosynthesis), no gene assigned.
- kdo-phospho-heptosyl-phospho-heptosyl-heptosyl-kdo2-lipidA + 4 H+ + dTDP-rhamnose => inner core oligosaccharide lipid A + dTDP in the cytosol. rhamnosyltransferase I (LPS core biosynthesis), no gene assigned.
- UDP-glucose + inner core oligosaccharide lipid A => UDP + 4 H+ + glucosyl-inner core oligosaccharide lipid A in the cytosol. glucosyltransferase I (LPS core synthesis), no gene assigned.
- glucosyl-inner core oligosaccharide lipid A + UDP-glucose => galactosyl-glucosyl-inner core oligosaccharide lipid A + UDP in the cytosol. galactosyltransferase I (LPS core synthesis), no gene assigned.
- UDP-glucose + galactosyl-glucosyl-inner core oligosaccharide lipid A => UDP + glucosyl-galactosyl-glucosyl-inner core oligosaccharide lipid A in the cytosol. glucosyltransferase II (LPS core synthesis), no gene assigned.
- glucosyl-galactosyl-glucosyl-inner core oligosaccharide lipid A + UDP-glucose => UDP + glucosyl-glucosyl-galactosyl-glucosyl-inner core oligosaccharide lipid A in the cytosol. glucosyltransferase III (LPS core synthesis), no gene assigned.
- glucosyl-glucosyl-galactosyl-glucosyl-inner core oligosaccharide lipid A + ADP-L-glycero-D-manno-heptose => ADP + core oligosaccharide lipid A in the cytosol. heptosyltransferase IV (LPS core synthesis), no gene assigned.
- 5-Amino-6--5-phosphoribitylaminouracil + 4--1-D-Ribitylamino-5-aminouracil => Phosphate + 2 6-7-Dimethyl-8--1-D-ribityllumazine in the cytosol. riboflavin synthase alpha chain, no gene assigned.
- NADPH + H+ + 3-oxotetradecanoyl-acp => 3-hydroxytetradecanoyl-acp + NADP in the cytosol. 3-oxoacyl-[acyl-carrier-protein] reductase, no gene assigned.
- 3-hydroxytetradecanoyl-acp => H2O + (2E)-Tetradecenoyl-[acp] in the cytosol. 3-hydroxyacyl-[acyl-carrier-protein] dehydrase, no gene assigned.
- NADPH + H+ + 3-oxodecanoyl-acp => NADP + 3-hydroxydecanoyl-acp in the cytosol. 3-oxoacyl-[acyl-carrier-protein] reductase, no gene assigned.
- 3-hydroxydecanoyl-acp => H2O + (2E)-Decenoyl-[acp] in the cytosol. 3-hydroxyacyl-[acyl-carrier-protein] dehydrase, no gene assigned.
- H2O + (2R)-2-azaniumyl-4-{[(2R)-2-azaniumyl-2-carboxylatoethyl]sulfanyl}butanoate => L-Cysteine + L-Homoserine in the cytosol. CYSTATHIONASE-RXN, no gene assigned.
- NAD + Glycolaldehyde => NADH + Glycolate in the cytosol. GLYCOLALD-DEHYDROG-RXN, no gene assigned.
- H2CO3 + Holo-[carboxylase] + ATP => Carboxybiotin-carboxyl-carrier protein + ADP + Phosphate + H+ in the cytosol. biotin-carboxyl-carrier-protein:carbon-dioxide ligase (ADP-forming) (EC 6.3.4.14), encoded by WP_005836686.1 and WP_175331443.1.
- Acetyl-CoA + Carboxybiotin-carboxyl-carrier protein => Malonyl-CoA + Holo-[carboxylase] in the cytosol. Acetyl-CoA:carbon-dioxide ligase (ADP-forming) (EC 6.4.1.2), encoded by WP_217291286.1 and WP_217291286.1.
- 2-Demethylmenaquinone 8 + NADH + H+ => NAD + 2-Demethylmenaquinol 8 in the cytosol. quinone reductase (EC 1.6.5.2, 1.6.5.3), encoded by WP_008664590.1 or WP_264379237.1.
- Fumarate + 2-Demethylmenaquinol 8 => Succinate + 2-Demethylmenaquinone 8 in the cytosol. fumarate reductase (EC 1.3.99.1), no gene assigned.